Thermincola_ferriacetica (FreilichLab/Supplementary_methanogenesis): Phenylalanine, tyrosine and tryptophan biosynthesis
Organism: Thermincola carboxydiphila
20 reactions and 20 genes.
The model file names no subsystems; reactions are grouped by the subsystem or pathway that their identifiers have in BiGG, VMH, KEGG or MetaCyc, so a group may be only a fragment of its pathway.

reaction | equation | compartment | EC | gene rule | PMID
L arogenate 2 oxoglutarate aminotransferase | Pretyrosine + Oxaloacetate <-> L-Aspartate + Prephenate | cytosol_0 | 2.6.1.57, 2.6.1.78 | fig_6666666_907786_peg_3422 | -
prephenate hydro lyase decarboxylating phenylpyruvate forming | Prephenate + H+ -> Phenylpyruvate + H2O + CO2 | cytosol_0 | 4.2.1.51, 4.2.1.91 | fig_6666666_907786_peg_2790 | -
Prephenate:NADP+ oxidoreductase(decarboxylating) | NADP + Prephenate -> NADPH + p-hydroxyphenylpyruvate + CO2 | cytosol_0 | 1.3.1.13 | fig_6666666_907786_peg_3233 | -
Prephenate:NAD+ oxidoreductase(decarboxylating) | Prephenate + NAD -> p-hydroxyphenylpyruvate + NADH + CO2 | cytosol_0 | 1.3.1.12 | fig_6666666_907786_peg_3233 | -
Phosphoenolpyruvate D erythrose 4 phosphate C 1 carboxyvinyltransferase phosphate hydrolysing 2 carboxy 2 oxoethyl forming | D-Erythrose4-phosphate + H2O + Phosphoenolpyruvate <-> DAHP + H+ + Phosphate | cytosol_0 | 2.5.1.54, 4.1.2.15 | fig_6666666_907786_peg_3235 and fig_6666666_907786_peg_3234 and fig_6666666_907786_peg_2789 | -
2 Dehydro 3 deoxy D arabino heptonate 7 phosphate phosphate lyase cyclyzing | DAHP <-> 5-Dehydroquinate + H+ + Phosphate | cytosol_0 | 4.2.3.4 | fig_6666666_907786_peg_390 | -
3-Dehydroquinate hydro-lyase | 5-Dehydroquinate <-> H2O + 3-Dehydroshikimate | cytosol_0 | 4.2.1.10 | fig_6666666_907786_peg_401 | -
3-Dehydroshikimate hydro-lyase | 3-Dehydroshikimate -> H2O + Protocatechuate | cytosol_0 | 4.2.1.118 | - | -
Shikimate NADP plus 3 oxidoreductase | NADP + Shikimate <-> NADPH + H+ + 3-Dehydroshikimate | cytosol_0 | 1.1.1.25, 1.1.1.282 | fig_6666666_907786_peg_374 | -
ATP:shikimate 3-phosphotransferase | ATP + Shikimate <-> 3-phosphoshikimate + ADP | cytosol_0 | 2.7.1.71 | fig_6666666_907786_peg_389 | -
Phosphoenolpyruvate 3 phosphoshikimate 5 O 1 carboxyvinyl transferase | 3-phosphoshikimate + Phosphoenolpyruvate -> H+ + Phosphate + 5-O--1-Carboxyvinyl-3-phosphoshikimate | cytosol_0 | 2.5.1.19 | - | -
5 O 1 Carboxyvinyl 3 phosphoshikimate phosphate lyase chorismate forming | 5-O--1-Carboxyvinyl-3-phosphoshikimate <-> Chorismate + H+ + Phosphate | cytosol_0 | 4.2.3.5 | fig_6666666_907786_peg_388 | -
Chorismate pyruvate-lyase (amino-accepting) | L-Glutamine + Chorismate -> L-Glutamate + Anthranilate + Pyruvate + H+ | cytosol_0 | 4.1.3.27 | fig_6666666_907786_peg_3242 and fig_6666666_907786_peg_3243 | -
N 5 Phospho D ribosylanthranilate pyrophosphate phosphoribosyl transferase | Anthranilate + PRPP -> PPi + N-5-phosphoribosyl-anthranilate | cytosol_0 | 2.4.2.18 | fig_6666666_907786_peg_3240 | -
N-(5-Phospho-beta-D-ribosyl)anthranilate ketol-isomerase | N-5-phosphoribosyl-anthranilate <-> 1-(2-carboxyphenylamino)-1-deoxyribulose 5-phosphate | cytosol_0 | 5.3.1.24 | fig_6666666_907786_peg_3238 | -
1 2 Carboxyphenylamino 1 deoxy D ribulose 5 phosphate carboxy lyasecyclizing | H+ + 1-(2-carboxyphenylamino)-1-deoxyribulose 5-phosphate -> Indoleglycerol phosphate + H2O + CO2 | cytosol_0 | 4.1.1.48 | fig_6666666_907786_peg_3239 | -
1S 2R 1 C indol 3 ylglycerol 3 phosphate D glyceraldehyde 3 phosphate lyase | Indoleglycerol phosphate <-> indol + Glyceraldehyde3-phosphate | cytosol_0 | 4.1.2.8, 4.2.1.20 | fig_6666666_907786_peg_3236 or fig_6666666_907786_peg_3237 or fig_6666666_907786_peg_92 | -
L serine hydro lyase adding indole L tryptophan forming | indol + L-Serine -> H2O + L-Tryptophan | cytosol_0 | 4.2.1.122, 4.2.1.20 | fig_6666666_907786_peg_3236 or fig_6666666_907786_peg_3237 or fig_6666666_907786_peg_92 | -
chorismate pyruvate lyase amino accepting anthranilate forming | Chorismate + NH3 -> Anthranilate + Pyruvate + H2O + H+ | cytosol_0 | 4.1.3.27 | fig_6666666_907786_peg_3242 and fig_6666666_907786_peg_3243 | -
Chorismate pyruvatemutase | Chorismate -> Prephenate | cytosol_0 | 5.4.99.5 | fig_6666666_907786_peg_3244 | -